AGORA2 Clostridium butyricum 60E 3: Unassigned
Organism: Clostridium butyricum 60E 3
3 reactions and 5 genes.

1. ATP:(R)-Glycerate 3-Phosphotransferase Ec:2.7.1.31
   ATP + D-glycerate => 3-Phospho-D-glycerate + ADP + H+  (cytosol)
   Genes: (WP_002580078.1 or HMPREF1084_RS05195 or HMPREF1084_RS05445) or HMPREF1084_RS06960

2. Isocitrate:NADP+ Oxidoreductase (Decarboxylating) Ec:1.1.1.42
   Isocitrate + NADP+ <=> oxalatosuccinate(3-) + H+ + NADPH  (cytosol)
   Genes: HMPREF1084_RS01720

3. Oxalosuccinate:NADP+ Oxidoreductase (Decarboxylating) Ec:1.1.1.42
   oxalatosuccinate(3-) + H+ => 2-Oxoglutarate + CO2  (cytosol)
   Genes: HMPREF1084_RS01720